Synthesis and degradation of ketone bodies in an organism or community that the file does not name
Subsystem of Pseudomonas_E_iridis_S35_bc30_testmultiplegenomes (TheMEMOLab/SalmonMicrobialGenomeAtlas_SMGA), a genome-scale metabolic model of an organism or community that the file does not name. It holds 3 reactions and 4 genes.
The model file names no subsystems; reactions are grouped by the subsystem or pathway that their identifiers have in BiGG, VMH, KEGG or MetaCyc, so a group may be only a fragment of its pathway.

1. S 3 hydroxy 3 methylglutaryl CoA acetoacetate lyase acetyl CoA forming, EC 4.1.3.4
   Hydroxymethylglutaryl CoA <=> Acetyl-CoA + Acetoacetate  (cytosol)
   Genes: Pseudomonas_E_iridis_S35_bc30__testmultiplegenomes.RAST.CDS.1915

2. succinyl CoA acetoacetate CoA transferase, EC 2.8.3.5
   Succinyl-CoA + Acetoacetate <=> Acetoacetyl-CoA + Succinate  (cytosol)
   Genes: Pseudomonas_E_iridis_S35_bc30__testmultiplegenomes.RAST.CDS.3249 or Pseudomonas_E_iridis_S35_bc30__testmultiplegenomes.RAST.CDS.3248

3. 3 Hydroxybutanoate NAD plus oxidoreductase, EC 1.1.1.30
   NAD+ + (R)-3-Hydroxybutanoate <=> H+ + NADH + Acetoacetate  (cytosol)
   Genes: Pseudomonas_E_iridis_S35_bc30__testmultiplegenomes.RAST.CDS.2382

Genes: Pseudomonas_E_iridis_S35_bc30__testmultiplegenomes.RAST.CDS.3249, Pseudomonas_E_iridis_S35_bc30__testmultiplegenomes.RAST.CDS.3248, Pseudomonas_E_iridis_S35_bc30__testmultiplegenomes.RAST.CDS.1915, Pseudomonas_E_iridis_S35_bc30__testmultiplegenomes.RAST.CDS.2382